Aminoacyl-tRNA biosynthesis - Prochlorococcus marinus subsp. marinus CCMP1375
KEGG pathway pma00970
Organism: Prochlorococcus marinus subsp. marinus CCMP1375 (Prokaryotes > Bacteria > Cyanobacteriota > Prochlorococcus)
Projected from a reference pathway through KEGG orthologs, so not all of it need apply to this organism.
Class: Genetic Information Processing > Translation

Reactions:
  L-Tyrosine => L-Tyrosyl-tRNA(Tyr). ATP + L-Tyrosine + tRNA(Tyr) <=> AMP + Diphosphate + L-Tyrosyl-tRNA(Tyr) (R02918, EC 6.1.1.1). Catalysed by tyrosyl-tRNA synthetase: tyrS (Pro_1410).
  L-Alanine => L-Alanyl-tRNA. ATP + L-Alanine + tRNA(Ala) <=> AMP + Diphosphate + L-Alanyl-tRNA (R03038, EC 6.1.1.7). Catalysed by alanyl-tRNA synthetase: alaS (Pro_0048).
  L-Arginine => L-Arginyl-tRNA(Arg). ATP + L-Arginine + tRNA(Arg) <=> AMP + Diphosphate + L-Arginyl-tRNA(Arg) (R03646, EC 6.1.1.19). Catalysed by arginyl-tRNA synthetase: argS (Pro_0212).
  L-Asparaginyl-tRNA(Asn) => L-Aspartyl-tRNA(Asn). L-Asparaginyl-tRNA(Asn) + L-Glutamate + Orthophosphate + ADP <=> L-Aspartyl-tRNA(Asn) + L-Glutamine + ATP + H2O (R04212, EC 6.3.5.6). Catalysed by aspartyl-tRNA(Asn)/glutamyl-tRNA(Gln) amidotransferase subunit A: gatA (Pro_0750); aspartyl-tRNA(Asn)/glutamyl-tRNA(Gln) amidotransferase subunit B: gatB (Pro_0052); aspartyl-tRNA(Asn)/glutamyl-tRNA(Gln) amidotransferase subunit C: gatC (Pro_0265).
  L-Cysteine => L-Cysteinyl-tRNA(Cys). ATP + L-Cysteine + tRNA(Cys) <=> AMP + Diphosphate + L-Cysteinyl-tRNA(Cys) (R03650, EC 6.1.1.16). Catalysed by cysteinyl-tRNA synthetase: cysS (Pro_1235).
  Glutaminyl-tRNA => L-Glutamyl-tRNA(Gln). Glutaminyl-tRNA + L-Glutamate + Orthophosphate + ADP <=> L-Glutamyl-tRNA(Gln) + L-Glutamine + ATP + H2O (R03905, EC 6.3.5.7). Catalysed by aspartyl-tRNA(Asn)/glutamyl-tRNA(Gln) amidotransferase subunit A: gatA; aspartyl-tRNA(Asn)/glutamyl-tRNA(Gln) amidotransferase subunit B: gatB; aspartyl-tRNA(Asn)/glutamyl-tRNA(Gln) amidotransferase subunit C: gatC.
  Glycine => Glycyl-tRNA(Gly). ATP + Glycine + tRNA(Gly) <=> AMP + Diphosphate + Glycyl-tRNA(Gly) (R03654, EC 6.1.1.14). Catalysed by glycyl-tRNA synthetase alpha chain: glyQ (Pro_1268); glycyl-tRNA synthetase beta chain: glyS (Pro_0831).
  L-Histidine => L-Histidyl-tRNA(His). ATP + L-Histidine + tRNA(His) <=> AMP + Diphosphate + L-Histidyl-tRNA(His) (R03655, EC 6.1.1.21). Catalysed by histidyl-tRNA synthetase: hisS (Pro_0779).
  L-Isoleucine => L-Isoleucyl-tRNA(Ile). ATP + L-Isoleucine + tRNA(Ile) <=> AMP + Diphosphate + L-Isoleucyl-tRNA(Ile) (R03656, EC 6.1.1.5). Catalysed by isoleucyl-tRNA synthetase: ileS (Pro_0268).
  L-Leucine => L-Leucyl-tRNA. ATP + L-Leucine + tRNA(Leu) <=> AMP + Diphosphate + L-Leucyl-tRNA (R03657, EC 6.1.1.4). Catalysed by leucyl-tRNA synthetase: leuS (Pro_0947).
  L-Lysine => L-Lysyl-tRNA. ATP + L-Lysine + tRNA(Lys) <=> AMP + Diphosphate + L-Lysyl-tRNA (R03658, EC 6.1.1.6). Catalysed by lysyl-tRNA synthetase, class II: lysU (Pro_1779).
  L-Methionine => L-Methionyl-tRNA. ATP + L-Methionine + tRNA(Met) <=> AMP + Diphosphate + L-Methionyl-tRNA (R03659, EC 6.1.1.10). Catalysed by methionyl-tRNA synthetase: metG (Pro_0970).
  L-Methionyl-tRNA + 10-Formyltetrahydrofolate <=> Tetrahydrofolate + N-Formylmethionyl-tRNA (R03940, EC 2.1.2.9). Catalysed by methionyl-tRNA formyltransferase: fmt (Pro_0997).
  L-Phenylalanine => L-Phenylalanyl-tRNA(Phe). ATP + L-Phenylalanine + tRNA(Phe) <=> AMP + Diphosphate + L-Phenylalanyl-tRNA(Phe) (R03660, EC 6.1.1.20). Catalysed by phenylalanyl-tRNA synthetase alpha chain: pheS (Pro_1344); phenylalanyl-tRNA synthetase beta chain: pheT (Pro_0966).
  L-Proline => L-Prolyl-tRNA(Pro). ATP + L-Proline + tRNA(Pro) <=> AMP + Diphosphate + L-Prolyl-tRNA(Pro) (R03661, EC 6.1.1.15). Catalysed by prolyl-tRNA synthetase: proS (Pro_0508).
  L-Serine => L-Seryl-tRNA(Ser). ATP + L-Serine + tRNA(Ser) <=> AMP + Diphosphate + L-Seryl-tRNA(Ser) (R03662, EC 6.1.1.11). Catalysed by seryl-tRNA synthetase: serS (Pro_1304).
  L-Threonine => L-Threonyl-tRNA(Thr). ATP + L-Threonine + tRNA(Thr) <=> AMP + Diphosphate + L-Threonyl-tRNA(Thr) (R03663, EC 6.1.1.3). Catalysed by threonyl-tRNA synthetase: thrS (Pro_1064).
  L-Tryptophan => L-Tryptophanyl-tRNA(Trp). ATP + L-Tryptophan + tRNA(Trp) <=> AMP + Diphosphate + L-Tryptophanyl-tRNA(Trp) (R03664, EC 6.1.1.2). Catalysed by tryptophanyl-tRNA synthetase: trpS (Pro_1063).
  L-Valine => L-Valyl-tRNA(Val). ATP + L-Valine + tRNA(Val) <=> AMP + Diphosphate + L-Valyl-tRNA(Val) (R03665, EC 6.1.1.9). Catalysed by valyl-tRNA synthetase: valS (Pro_1844).
  L-Aspartate => L-Aspartyl-tRNA(Asp). tRNA(Asp) + L-Aspartate + ATP <=> L-Aspartyl-tRNA(Asp) + Diphosphate + AMP (R05577, EC 6.1.1.12). Catalysed by aspartyl-tRNA synthetase: aspS (Pro_1852).
  L-Glutamate => L-Glutamyl-tRNA(Glu). tRNA(Glu) + L-Glutamate + ATP <=> L-Glutamyl-tRNA(Glu) + Diphosphate + AMP (R05578, EC 6.1.1.17). Catalysed by glutamyl-tRNA synthetase: gltX (Pro_0471), glnS (Pro_1400).
  L-Serine => L-Seryl-tRNA(Sec). ATP + L-Serine + tRNA(Sec) <=> AMP + Diphosphate + L-Seryl-tRNA(Sec) (R08218, EC 6.1.1.11). Catalysed by seryl-tRNA synthetase: serS.

Other genes on the map:
  Pro_t09: tRNA-Ala [K14218]
  Pro_t27: tRNA-Ala [K14218]
  Pro_t04: tRNA-Arg [K14219]
  Pro_t26: tRNA-Arg [K14219]
  Pro_t36: tRNA-Arg [K14219]
  Pro_t38: tRNA-Arg [K14219]
  Pro_t02: tRNA-Asn [K14220]
  Pro_t13: tRNA-Asp [K14221]
  Pro_t37: tRNA-Cys [K14222]
  Pro_t35: tRNA-Gln [K14223]
  Pro_t24: tRNA-Glu [K14224]
  Pro_t18: tRNA-Gly [K14225]
  Pro_t31: tRNA-Gly [K14225]
  Pro_t39: tRNA-Gly [K14225]
  Pro_t30: tRNA-His [K14226]
  Pro_t08: tRNA-Ile [K14227]
  Pro_t01: tRNA-Leu [K14228]
  Pro_t03: tRNA-Leu [K14228]
  Pro_t15: tRNA-Leu [K14228]
  Pro_t28: tRNA-Leu [K14228]
  Pro_t29: tRNA-Leu [K14228]
  Pro_t16: tRNA-Lys [K14229]
  Pro_t05: tRNA-Met [K14230]
  Pro_t21: tRNA-Met [K14230]
  Pro_t23: tRNA-Met [K14230]
  Pro_t06: tRNA-Phe [K14231]
  Pro_t17: tRNA-Pro [K14232]
  Pro_t19: tRNA-Pro [K14232]
  Pro_t20: tRNA-Ser [K14233]
  Pro_t22: tRNA-Ser [K14233]
  Pro_t25: tRNA-Ser [K14233]
  Pro_t34: tRNA-Ser [K14233]
  Pro_t07: tRNA-Thr [K14234]
  Pro_t10: pseudogene [K14234]
  Pro_t11: tRNA-Thr [K14234]
  Pro_t33: tRNA-Thr [K14234]
  Pro_t14: tRNA-Trp [K14235]
  Pro_t12: tRNA-Tyr [K14236]
  Pro_t32: tRNA-Val [K14237]
  Pro_t40: tRNA-Val [K14237]
